One subsystem of 675806.3 (emmamglass/ProbioticsAndWomensHealth), a genome-scale metabolic model of Vibrio mimicus MB451: 6 reactions and 1 gene.
The model file names no subsystems; reactions are grouped by the subsystem or pathway that their identifiers have in BiGG, VMH, KEGG or MetaCyc, so a group may be only a fragment of its pathway.
The model names genes by KEGG entries, such as vcz:VAB027_3114. These are probably homologs, not this organism's own genes.

1. 2-(2'-methylthio)ethylmalate hydroxymutase, EC 5.4.4.-
   2-(2'-Methylthio)ethylmalate <=> 3-(2'-Methylthio)ethylmalate  (cytosol)
   Genes: vcz:VAB027_3114

2. 2-(3'-methylthio)heptylmalate hydroxymutase, EC 5.4.4.-
   2-(7'-Methylthio)heptylmalate <=> 3-(7'-Methylthio)heptylmalate  (cytosol)
   Genes: vcz:VAB027_3114

3. 2-(3'-methylthio)butylmalate hydroxymutase, EC 5.4.4.-
   2-(4'-Methylthio)butylmalate <=> 3-(4'-Methylthio)butylmalate  (cytosol)
   Genes: vcz:VAB027_3114

4. 2-(3'-methylthio)pentylmalate hydroxymutase, EC 5.4.4.-
   2-(5'-Methylthio)pentylmalate <=> 3-(5'-Methylthio)pentylmalate  (cytosol)
   Genes: vcz:VAB027_3114

5. 2-(3'-methylthio)hexylmalate hydroxymutase, EC 5.4.4.-
   2-(6'-Methylthio)hexylmalate <=> 3-(6'-Methylthio)hexylmalate  (cytosol)
   Genes: vcz:VAB027_3114

6. 2-(3'-methylthio)propylmalate hydroxymutase, EC 5.4.4.-
   2-(3'-Methylthio)propylmalate <=> 3-(3'-Methylthio)propylmalate  (cytosol)
   Genes: vcz:VAB027_3114

Subsystem: Glucosinolate biosynthesis